One subsystem of jmc_EC_iJO_KO (jeremymchacon/comets_protocols), a genome-scale metabolic model of an organism or community that the file does not name: 218 reactions.
The model file names no subsystems; reactions are grouped by the subsystem or pathway that their identifiers have in BiGG, VMH, KEGG or MetaCyc, so a group may be only a fragment of its pathway.

1. 2,3-dihydroxybenzoylserine hydrolase
   2,3-dihydroxybenzoylserine + H2O → 2,3-Dihydroxybenzoate + ser-L  (cytosol)

2. 2,3-dihydro-2,3-dihydroxybenzoate dehydrogenase, EC 1.3.1.28
   2,3-Dihydro-2,3-dihydroxybenzoate + NAD+ ⇌ 2,3-Dihydroxybenzoate + H+ + NADH  (cytosol)

3. 2,3-dihydroxybenzoate adenylate synthase, EC 2.7.7.58
   2,3-Dihydroxybenzoate + ATP C10H12N5O13P3 + H+ → (2,3-Dihydroxybenzoyl)adenylate + Diphosphate  (cytosol)

4. Enterochelin synthase
   3 L-seryl-AMP + 3 (2,3-Dihydroxybenzoyl)adenylate → 6 AMP C10H12N5O7P + Enterochelin + 9 H+  (cytosol)

5. (L-seryl)adenylate synthase
   ATP C10H12N5O13P3 + H+ + ser-L ⇌ Diphosphate + L-seryl-AMP  (cytosol)

6. GTP cyclohydrolase II (25drapp), EC 3.5.4.25
   GTP C10H12N5O14P3 + 3 H2O → 2,5-Diamino-6-(ribosylamino)-4-(3H)-pyrimidinone 5'-phosphate + Formate + 2 H+ + Diphosphate  (cytosol)

7. Diaminohydroxyphosphoribosylaminopryrimidine deaminase (25drapp), EC 3.5.4.26
   2,5-Diamino-6-(ribosylamino)-4-(3H)-pyrimidinone 5'-phosphate + H+ + H2O → 5-Amino-6-(5'-phosphoribosylamino)uracil + Ammonium  (cytosol)

8. 5-amino-6-(5-phosphoribosylamino)uracil reductase, EC 1.1.1.193
   5-Amino-6-(5'-phosphoribosylamino)uracil + H+ + NADPH → 5-Amino-6-(5'-phosphoribitylamino)uracil + NADP+  (cytosol)

9. Pyrimidine phosphatase, EC 3.1.3.-, 3.1.3.104
   5-Amino-6-(5'-phosphoribitylamino)uracil + H2O → 4-(1-D-Ribitylamino)-5-aminouracil + Phosphate  (cytosol)

10. Riboflavin synthase, EC 2.5.1.78, 2.5.1.9
   3,4-dihydroxy-2-butanone 4-phosphate + 4-(1-D-Ribitylamino)-5-aminouracil → 6,7-Dimethyl-8-(1-D-ribityl)lumazine + 2 H2O + Phosphate  (cytosol)

11. Riboflavin synthase, EC 2.5.1.9
   2 6,7-Dimethyl-8-(1-D-ribityl)lumazine → 4-(1-D-Ribitylamino)-5-aminouracil + Riboflavin C17H20N4O6  (cytosol)

12. Riboflavin kinase, EC 2.7.1.26
   ATP C10H12N5O13P3 + Riboflavin C17H20N4O6 → ADP C10H12N5O10P2 + FMN C17H19N4O9P + H+  (cytosol)

13. FMN adenylyltransferase, EC 2.7.7.2
   ATP C10H12N5O13P3 + FMN C17H19N4O9P + H+ → FAD + Diphosphate  (cytosol)

14. FMN reductase, EC 1.5.1.-, 1.5.1.36, 1.5.1.39
   FMN C17H19N4O9P + H+ + NADH → Reduced FMN + NAD+  (cytosol)

15. FMN reductase, EC 1.5.1.-, 1.5.1.38, 1.5.1.39
   FMN C17H19N4O9P + H+ + NADPH → Reduced FMN + NADP+  (cytosol)

16. Flavin reductase, EC 1.5.1.30, 1.5.1.41
   H+ + NADPH + Riboflavin C17H20N4O6 → NADP+ + Reduced riboflavin  (cytosol)

17. Flavin reductase (NAD), EC 1.5.1.36, 1.5.1.41
   H+ + NADH + Riboflavin C17H20N4O6 → NAD+ + Reduced riboflavin  (cytosol)

18. 3-methyl-2-oxobutanoate hydroxymethyltransferase, EC 2.1.2.11
   3-Methyl-2-oxobutanoate + H2O + 5,10-Methylenetetrahydrofolate → 2-Dehydropantoate + 5,6,7,8-Tetrahydrofolate  (cytosol)

19. 2-dehydropantoate 2-reductase, EC 1.1.1.169
   2-Dehydropantoate + H+ + NADPH → (R)-Pantoate + NADP+  (cytosol)

20. Pantothenate synthase, EC 6.3.2.1
   ala-B + ATP C10H12N5O13P3 + (R)-Pantoate → AMP C10H12N5O7P + H+ + (R)-Pantothenate + Diphosphate  (cytosol)

21. Pantothenate kinase, EC 2.7.1.33
   (R)-Pantothenate + ATP C10H12N5O13P3 → D-4'-Phosphopantothenate + ADP C10H12N5O10P2 + H+  (cytosol)

22. Phosphopantothenate-cysteine ligase, EC 6.3.2.5
   D-4'-Phosphopantothenate + CTP C9H12N3O14P3 + cys-L → N-((R)-4-Phosphopantothenoyl)-L-cysteine + CMP C9H12N3O8P + H+ + Diphosphate  (cytosol)

23. Phosphopantothenoylcysteine decarboxylase, EC 4.1.1.36
   N-((R)-4-Phosphopantothenoyl)-L-cysteine + H+ → Pantetheine 4'-phosphate + CO2  (cytosol)

24. Pantetheine-phosphate adenylyltransferase, EC 2.7.7.3
   ATP C10H12N5O13P3 + H+ + Pantetheine 4'-phosphate → Dephospho-CoA + Diphosphate  (cytosol)

25. Triphosphoribosyl-dephospho-CoA synthase, EC 2.4.2.52
   Dephospho-CoA + ATP C10H12N5O13P3 → 2'-(5''-triphosphoribosyl)-3'-dephospho-CoA + Adenine  (cytosol)

26. Dephospho-CoA kinase, EC 2.7.1.24
   ATP C10H12N5O13P3 + Dephospho-CoA → ADP C10H12N5O10P2 + CoA + H+  (cytosol)

27. Dihydrofolate reductase, EC 1.5.1.3
   7,8-Dihydrofolate + H+ + NADPH ⇌ NADP+ + 5,6,7,8-Tetrahydrofolate  (cytosol)

28. 4-amino-4-deoxychorismate synthase, EC 2.6.1.85
   Chorismate + gln-L → 4-amino-4-deoxychorismate + glu-L  (cytosol)

29. 4-aminobenzoate synthase, EC 4.1.3.38
   4-amino-4-deoxychorismate → 4-Aminobenzoate + H+ + Pyruvate  (cytosol)

30. Dihydropteroate synthase, EC 2.5.1.15
   6-hydroxymethyl-dihydropterin pyrophosphate + 4-Aminobenzoate → Dihydropteroate + Diphosphate  (cytosol)

31. Dihydrofolate synthase, EC 6.3.2.12, 6.3.2.17
   ATP C10H12N5O13P3 + Dihydropteroate + glu-L → 7,8-Dihydrofolate + ADP C10H12N5O10P2 + H+ + Phosphate  (cytosol)

32. 1-deoxy-D-xylulose 5-phosphate synthase, EC 2.2.1.7
   Glyceraldehyde 3-phosphate + H+ + Pyruvate → CO2 + 1-deoxy-D-xylulose 5-phosphate  (cytosol)

33. 1-deoxy-D-xylulose reductoisomerase, EC 1.1.1.267
   1-deoxy-D-xylulose 5-phosphate + H+ + NADPH → 2-C-methyl-D-erythritol 4-phosphate + NADP+  (cytosol)

34. 2-C-methyl-D-erythritol 4-phosphate cytidylyltransferase, EC 2.7.7.60
   2-C-methyl-D-erythritol 4-phosphate + CTP C9H12N3O14P3 + H+ → 4-(cytidine 5'-diphospho)-2-C-methyl-D-erythritol + Diphosphate  (cytosol)

35. 4-(cytidine 5'-diphospho)-2-C-methyl-D-erythritol kinase, EC 2.7.1.148
   4-(cytidine 5'-diphospho)-2-C-methyl-D-erythritol + ATP C10H12N5O13P3 → 2-phospho-4-(cytidine 5'-diphospho)-2-C-methyl-D-erythritol + ADP C10H12N5O10P2 + H+  (cytosol)

36. 2-C-methyl-D-erythritol 2,4-cyclodiphosphate synthase, EC 4.6.1.12
   2-phospho-4-(cytidine 5'-diphospho)-2-C-methyl-D-erythritol → CMP C9H12N3O8P + 2-C-methyl-D-erythritol 2,4-cyclodiphosphate  (cytosol)

37. 2C-methyl-D-erythritol 2,4 cyclodiphosphate dehydratase
   2-C-methyl-D-erythritol 2,4-cyclodiphosphate + 2 Flavodoxin reduced + H+ → 2 Flavodoxin semi oxidized + 1-hydroxy-2-methyl-2-(E)-butenyl 4-diphosphate + H2O  (cytosol)

38. 1-hydroxy-2-methyl-2-(E)-butenyl 4-diphosphate reductase (dmpp), EC 1.17.1.2
   H+ + 1-hydroxy-2-methyl-2-(E)-butenyl 4-diphosphate + NADH → Dimethylallyl diphosphate + H2O + NAD+  (cytosol)

39. Dimethylallyltranstransferase, EC 2.5.1.1
   Dimethylallyl diphosphate + Isopentenyl diphosphate → Geranyl diphosphate + Diphosphate  (cytosol)

40. Geranyltranstransferase, EC 2.5.1.10
   Geranyl diphosphate + Isopentenyl diphosphate → Farnesyl diphosphate + Diphosphate  (cytosol)

41. Heme O synthase, EC 2.5.1.-
   Farnesyl diphosphate + H2O + Protoheme C34H30FeN4O4 → Heme O C49H56FeN4O5 + Diphosphate  (cytosol)

42. Octaprenyl pyrophosphate synthase, EC 2.5.1.90
   Farnesyl diphosphate + 5 Isopentenyl diphosphate → All-trans-Octaprenyl diphosphate + 5 Diphosphate  (cytosol)

43. 1,4-dihydroxy-2-naphthoate octaprenyltransferase, EC 2.5.1.74
   All-trans-Octaprenyl diphosphate + 1,4-Dihydroxy-2-naphthoate + H+ → 2-Demethylmenaquinol 8 + CO2 + Diphosphate  (cytosol)

44. S-adenosylmethione:2-demthylmenaquinole methyltransferase (menaquinone 8), EC 2.1.1.163
   2-Demethylmenaquinol 8 + S-Adenosyl-L-methionine → S-Adenosyl-L-homocysteine + H+ + Menaquinol 8  (cytosol)

45. Hydroxybenzoate octaprenyltransferase, EC 2.5.1.39
   4-Hydroxybenzoate + All-trans-Octaprenyl diphosphate → 3-Octaprenyl-4-hydroxybenzoate + Diphosphate  (cytosol)

46. Octaprenyl-hydroxybenzoate decarboxylase, EC 4.1.1.98
   3-Octaprenyl-4-hydroxybenzoate + H+ → 2-Octaprenylphenol + CO2  (cytosol)

47. 2-Octaprenylphenol hydroxylase
   2-Octaprenylphenol + 0.5 O2 → 2-Octaprenyl-6-hydroxyphenol  (cytosol)

48. 2-octaprenyl-6-hydroxyphenol methylase, EC 2.1.1.222
   2-Octaprenyl-6-hydroxyphenol + S-Adenosyl-L-methionine → 2-Octaprenyl-6-methoxyphenol + S-Adenosyl-L-homocysteine + H+  (cytosol)

49. 2-octaprenyl-6-methoxyphenol hydroxylase
   2-Octaprenyl-6-methoxyphenol + 0.5 O2 → 2-Octaprenyl-6-methoxy-1,4-benzoquinol  (cytosol)

50. 2-Octaprenyl-6-methoxy-benzoquinol methylase, EC 2.1.1.201
   2-Octaprenyl-6-methoxy-1,4-benzoquinol + S-Adenosyl-L-methionine → 2-Octaprenyl-3-methyl-6-methoxy- 1,4-benzoquinol + S-Adenosyl-L-homocysteine + H+  (cytosol)

51. 2-Octaprenyl-3-methyl-6-methoxy-1,4-benzoquinol hydroxylase
   2-Octaprenyl-3-methyl-6-methoxy- 1,4-benzoquinol + 0.5 O2 → 2-Octaprenyl-3-methyl-5-hydroxy-6-methoxy-1,4-benzoquinol  (cytosol)

52. 3-Dimethylubiquinonol 3-methyltransferase, EC 2.1.1.64
   2-Octaprenyl-3-methyl-5-hydroxy-6-methoxy-1,4-benzoquinol + S-Adenosyl-L-methionine → S-Adenosyl-L-homocysteine + H+ + Ubiquinol-8  (cytosol)

53. 2-Octaprenyl-3-methyl-6-methoxy-1,4-benzoquinol hydroxylase (anaerobic)
   2-Octaprenyl-3-methyl-6-methoxy- 1,4-benzoquinol + 2 ATP C10H12N5O13P3 + 3 H2O + NAD+ → 2-Octaprenyl-3-methyl-5-hydroxy-6-methoxy-1,4-benzoquinol + 2 ADP C10H12N5O10P2 + 3 H+ + NADH + 2 Phosphate  (cytosol)

54. 2-octaprenyl-6-methoxyphenol hydroxylase (anaerobic)
   2-Octaprenyl-6-methoxyphenol + 2 ATP C10H12N5O13P3 + 3 H2O + NAD+ → 2-Octaprenyl-6-methoxy-1,4-benzoquinol + 2 ADP C10H12N5O10P2 + 3 H+ + NADH + 2 Phosphate  (cytosol)

55. 2-Octaprenylphenol hydroxylase (anaerobic)
   2-Octaprenylphenol + 2 ATP C10H12N5O13P3 + 3 H2O + NAD+ → 2-Octaprenyl-6-hydroxyphenol + 2 ADP C10H12N5O10P2 + 3 H+ + NADH + 2 Phosphate  (cytosol)

56. Undecaprenyl diphosphate synthase, EC 2.5.1, 2.5.1.31, 2.5.1.
   Farnesyl diphosphate + 8 Isopentenyl diphosphate → 8 Diphosphate + Undecaprenyl diphosphate  (cytosol)

57. Isopentenyl-diphosphate D-isomerase, EC 5.3.3.2
   Isopentenyl diphosphate ⇌ Dimethylallyl diphosphate  (cytosol)

58. 1-hydroxy-2-methyl-2-(E)-butenyl 4-diphosphate reductase (ipdp), EC 1.17.1.2
   H+ + 1-hydroxy-2-methyl-2-(E)-butenyl 4-diphosphate + NADH → H2O + Isopentenyl diphosphate + NAD+  (cytosol)

59. Thiazole phosphate synthesis
   ATP C10H12N5O13P3 + Dehydroglycine + 1-deoxy-D-xylulose 5-phosphate + H+ + IscS with bound sulfur + NADPH → 4-Methyl-5-(2-phosphoethyl)-thiazole + AMP C10H12N5O7P + CO2 + 2 H2O + IscS sulfur acceptor protein + NADP+ + Diphosphate  (cytosol)

60. Thiamine-phosphate diphosphorylase, EC 2.5.1.3
   4-Methyl-5-(2-phosphoethyl)-thiazole + 2-Methyl-4-amino-5-hydroxymethylpyrimidine diphosphate + H+ → Thiamin monophosphate + Diphosphate  (cytosol)

61. Thiamine-phosphate kinase, EC 2.7.4.16
   ATP C10H12N5O13P3 + Thiamin monophosphate → ADP C10H12N5O10P2 + Thiamine diphosphate  (cytosol)

62. ThDP adenylyl transferase, EC 2.7.7
   ADP C10H12N5O10P2 + H+ + Thiamine diphosphate → Adenosine thiamine triphosphate + Phosphate  (cytosol)

63. Thiamin pyrophosphatase, EC 3.6.1, 3.6.1.-, 3.6.1.15
   H2O + Thiamine diphosphate → H+ + Phosphate + Thiamin monophosphate  (cytosol)

64. ISC Cysteine desulfuration
   cys-L + IscS sulfur acceptor protein → ala-L + IscS with bound sulfur  (cytosol)

65. 8-amino-7-oxononanoate synthase, EC 2.3.1.47
   Pimeloyl-[acyl-carrier protein] + ala-L → 8-Amino-7-oxononanoate + ACP + CO2  (cytosol)

66. Adenosylmethionine-8-amino-7-oxononanoate transaminase, EC 2.6.1.62
   8-Amino-7-oxononanoate + S-Adenosyl-L-methionine ⇌ S-Adenosyl-4-methylthio-2-oxobutanoate + 7,8-Diaminononanoate  (cytosol)

67. Dethiobiotin synthase, EC 6.3.3.3
   ATP C10H12N5O13P3 + CO2 + 7,8-Diaminononanoate → ADP C10H12N5O10P2 + Dethiobiotin + 3 H+ + Phosphate  (cytosol)

68. Biotin synthase
   Dethiobiotin + [2Fe-2S] iron-sulfur cluster + S-Adenosyl-L-methionine → [2Fe-1S] desulfurated iron-sulfur cluster + dad-5 + Biotin + H+ + met-L  (cytosol)

69. ISC [2Fe-2S] regeneration
   IscS with bound sulfur + IscU scaffold protein + [2Fe-1S] desulfurated iron-sulfur cluster → IscS sulfur acceptor protein + iscu-2fe2s + 4 H+  (cytosol)

70. ISC [2Fe-2S] Transfer
   4 H+ + iscu-2fe2s → [2Fe-2S] iron-sulfur cluster + IscU scaffold protein  (cytosol)

71. ISC [2Fe-2S] Synthesis
   FADH2 + 2 Fe2+ + 2 IscS with bound sulfur + IscU scaffold protein → FAD + 6 H+ + 2 IscS sulfur acceptor protein + iscu-2fe2s  (cytosol)

72. ISC [2Fe-2S] Synthesis II
   FADH2 + 2 Fe2+ + 2 IscS with bound sulfur + iscu-2fe2s → iscu-2fe2s2 + FAD + 6 H+ + 2 IscS sulfur acceptor protein  (cytosol)

73. ISC [4Fe-4S] Reduction
   FADH2 + 2 H+ + iscu-2fe2s2 → FAD + iscu-4fe4s  (cytosol)

74. ISC [4Fe-4S] Transfer
   iscu-4fe4s + 4 H+ → [4Fe-4S] iron-sulfur cluster + IscU scaffold protein  (cytosol)

75. Lipoate synthase
   Octanoate (protein bound) + [4Fe-4S] iron-sulfur cluster + 2 S-Adenosyl-L-methionine + H+ + NAD+ → [2Fe-2S] iron-sulfur cluster + 2 dad-5 + 2 Fe2+ + Lipoate (protein bound) + 2 met-L + NADH  (cytosol)

76. 5'-deoxyadenosine nuclosidase
   dad-5 + H2O → 5'-deoxyribose + Adenine  (cytosol)

77. Iron-sulfur cluster repair
   [3Fe-4S] damaged iron-sulfur cluster + Fe2+ → [4Fe-4S] iron-sulfur cluster  (cytosol)

78. Iron-sulfur cluster damage (peroxide, spontaneous)
   Hydrogen peroxide + 2 [4Fe-4S] iron-sulfur cluster + 2 H+ → 2 [3Fe-4S] damaged iron-sulfur cluster + 2 Iron (Fe3+) + 2 H2O  (cytosol)

79. Fe(III) reduction
   FADH2 + 2 Iron (Fe3+) → FAD + 2 Fe2+ + 2 H+  (cytosol)

80. SUF [2Fe-2S] Synthesis
   ATP C10H12N5O13P3 + FADH2 + 2 Fe2+ + H2O + SufBCD scaffold complex + 2 SufSE with bound sulfur → ADP C10H12N5O10P2 + FAD + 7 H+ + Phosphate + sufbcd-2fe2s + 2 SufSE sulfur acceptor complex  (cytosol)

81. SUF [2Fe-2S] Transfer
   4 H+ + sufbcd-2fe2s → [2Fe-2S] iron-sulfur cluster + SufBCD scaffold complex  (cytosol)

82. SUF [2Fe-2S] regeneration
   SufBCD scaffold complex + SufSE with bound sulfur + [2Fe-1S] desulfurated iron-sulfur cluster + ATP C10H12N5O13P3 + H2O → sufbcd-2fe2s + SufSE sulfur acceptor complex + ADP C10H12N5O10P2 + 5 H+ + Phosphate  (cytosol)

83. SUF [2Fe-2S] Synthesis II
   ATP C10H12N5O13P3 + FADH2 + 2 Fe2+ + H2O + sufbcd-2fe2s + 2 SufSE with bound sulfur → sufbcd-2fe2s2 + ADP C10H12N5O10P2 + FAD + 7 H+ + Phosphate + 2 SufSE sulfur acceptor complex  (cytosol)

84. SUF [4Fe-4S] Reduction
   FADH2 + 2 H+ + sufbcd-2fe2s2 → FAD + sufbcd-4fe4s  (cytosol)

85. SUF [4Fe-4S] Transfer
   sufbcd-4fe4s + 4 H+ → [4Fe-4S] iron-sulfur cluster + SufBCD scaffold complex  (cytosol)

86. Iron-sulfur cluster damage (nitrous oxide, spontaneous)
   2 Nitric oxide + 2 [4Fe-4S] iron-sulfur cluster + 2 H+ → Nitrous oxide + 2 [3Fe-4S] damaged iron-sulfur cluster + 2 Iron (Fe3+) + H2O  (cytosol)

87. SUF Cysteine desulfuration
   cys-L + SufSE sulfur acceptor complex → ala-L + SufSE with bound sulfur  (cytosol)

88. Alanine transaminase
   ala-L + Pyridoxal 5'-phosphate → Pyridoxamine 5'-phosphate + Pyruvate  (cytosol)

89. Hypothetical enyme, EC 3.1.3.74
   H2O + Pyridoxamine 5'-phosphate → Phosphate + Pyridoxamine  (cytosol)

90. Pyridoxamine kinase, EC 2.7.1.35
   Pyridoxamine + ATP C10H12N5O13P3 → Pyridoxamine 5'-phosphate + ADP C10H12N5O10P2 + H+  (cytosol)

91. Pyridoxamine 5'-phosphate oxidase, EC 1.4.3.5
   H2O + O2 + Pyridoxamine 5'-phosphate → Hydrogen peroxide + Ammonium + Pyridoxal 5'-phosphate  (cytosol)

92. D-alanine transaminase
   ala-D + Pyridoxal 5'-phosphate → Pyridoxamine 5'-phosphate + Pyruvate  (cytosol)

93. Pyridoxal 5-phosphate phosphatase, EC 3.1.3.74
   H2O + Pyridoxal 5'-phosphate → Phosphate + Pyridoxal  (cytosol)

94. Pyridoxal kinase, EC 2.7.1.35
   Pyridoxal + ATP C10H12N5O13P3 → ADP C10H12N5O10P2 + H+ + Pyridoxal 5'-phosphate  (cytosol)

95. Ferrochelatase, EC 4.99.1.1
   Protoporphyrin + Fe2+ → 2 H+ + Protoheme C34H30FeN4O4  (cytosol)

96. Sirohydrochlorin ferrochelatase, EC 4.99.1.4
   Fe2+ + Sirohydrochlorin → 3 H+ + Siroheme C42H36FeN4O16  (cytosol)

97. MoaD sulfuration (nadh, assumed)
   MoaD Protein with bound AMP + IscS with bound sulfur + NADH → MoaD Protein with thiocarboxylate + AMP C10H12N5O7P + IscS sulfur acceptor protein + NAD+  (cytosol)

98. Molybdopterin synthase
   Cyclic pyranopterin monophosphate + Copper + 2 MoaD Protein with thiocarboxylate → 5 H+ + 2 MoaD Protein with carboxylate + Molybdopterin  (cytosol)

99. Molybdopterin synthase sulfurylase
   MoaD Protein with carboxylate + ATP C10H12N5O13P3 + H+ → MoaD Protein with bound AMP + Diphosphate  (cytosol)

100. Molybdopterin adenylyltransferase, EC 2.7.7.75
   Molybdopterin + ATP C10H12N5O13P3 + H+ → Adenylated molybdopterin + Diphosphate  (cytosol)

101. Bis-molybdenum cofactor synthase
   Molybdenum cofactor + Adenylated molybdopterin → Bis-molybdenum cofactor + AMP C10H12N5O7P + Copper  (cytosol)

102. Bis-molybdopterin guanine dinucleotide synthase (single GDP)
   Bis-molybdenum cofactor + GTP C10H12N5O14P3 + H+ → Bis-molybdopterin mono-guanine dinucleotide + Diphosphate  (cytosol)

103. Bis-molybdopterin guanine dinucleotide synthase
   Bis-molybdopterin mono-guanine dinucleotide + GTP C10H12N5O14P3 + H+ → Bis-molybdopterin guanine dinucleotide + Diphosphate  (cytosol)

104. Tungsten bispterin cofactor synthase
   Tungsten binding cofactor + Adenylated molybdopterin → Tungsten bispterin cofactor + AMP C10H12N5O7P + Copper  (cytosol)

105. Tungsten bispterin guanine dinucleotide synthase (single GDP)
   Tungsten bispterin cofactor + GTP C10H12N5O14P3 + H+ → Tungsten bispterin cofactor mono-guanine dinucleotide + Diphosphate  (cytosol)

106. Tungsten bispterin guanine dinucleotide synthase
   Tungsten bispterin cofactor mono-guanine dinucleotide + GTP C10H12N5O14P3 + H+ → Tungsten bispterin cofactor guanine dinucleotide + Diphosphate  (cytosol)

107. Molybdenum cofactor synthase
   2 H+ + Molybdate + Adenylated molybdopterin → AMP C10H12N5O7P + Copper + H2O + Molybdenum cofactor  (cytosol)

108. Molybdopterin cytidine dinucleotide synthase
   CTP C9H12N3O14P3 + H+ + Molybdenum cofactor → Molybdopterin cytosine dinucleotide + Diphosphate  (cytosol)

109. Molybdopterin guanine dinucleotide synthase
   GTP C10H12N5O14P3 + H+ + Molybdenum cofactor → Molybdopterin guanine dinucleotide + Diphosphate  (cytosol)

110. Tungsten pterin cofactor synthase
   2 H+ + Adenylated molybdopterin + Tungstate → AMP C10H12N5O7P + Copper + H2O + Tungsten binding cofactor  (cytosol)

111. Pyridoxine 5'-phosphate synthase
   1-deoxy-D-xylulose 5-phosphate + NAD+ + O-Phospho-4-hydroxy-L-threonine → CO2 + H+ + 2 H2O + NADH + Pyridoxine 5'-phosphate + Phosphate  (cytosol)

112. Pyridoxine 5'-phosphate oxidase (anaerboic
   NAD+ + Pyridoxine 5'-phosphate → H+ + NADH + Pyridoxal 5'-phosphate  (cytosol)

113. Pyridoxine 5-phosphate phosphatase, EC 3.1.3.74
   H2O + Pyridoxine 5'-phosphate → Phosphate + Pyridoxine  (cytosol)

114. Pyridoxine kinase, EC 2.7.1.35
   Pyridoxine + ATP C10H12N5O13P3 → Pyridoxine 5'-phosphate + ADP C10H12N5O10P2 + H+  (cytosol)

115. Pyridoxine 5'-phosphate oxidase, EC 1.4.3.5
   O2 + Pyridoxine 5'-phosphate → Hydrogen peroxide + Pyridoxal 5'-phosphate  (cytosol)

116. Gamma-glutamylcysteine synthetase, EC 6.3.2.2
   ATP C10H12N5O13P3 + cys-L + glu-L → Gamma-L-Glutamyl-L-cysteine + ADP C10H12N5O10P2 + H+ + Phosphate  (cytosol)

117. Glutathione synthetase, EC 6.3.2.3
   ATP C10H12N5O13P3 + Gamma-L-Glutamyl-L-cysteine + Glycine → ADP C10H12N5O10P2 + Reduced glutathione + H+ + Phosphate  (cytosol)

118. Formaldehyde glutathione ligase (spontaneous), EC 4.4.1.22
   Formaldehyde + Reduced glutathione ⇌ Hydroxymethylglutathione  (cytosol)

119. Formaldehyde dehydrogenase, EC 1.1.1, 1.1.1.284
   Hydroxymethylglutathione + NAD+ ⇌ S-Formylglutathione + H+ + NADH  (cytosol)

120. S-Formylglutathione hydralase, EC 3.1.2.12
   S-Formylglutathione + H2O → Formate + Reduced glutathione + H+  (cytosol)

121. Glutathione oxidoreductase, EC 1.8.1.7
   Oxidized glutathione + H+ + NADPH ⇌ 2 Reduced glutathione + NADP+  (cytosol)

122. O-Phospho-4-hydroxy-L-threonine:2-oxoglutarate aminotransferase, EC 2.6.1.52
   glu-L + 2-Oxo-3-hydroxy-4-phosphobutanoate ⇌ 2-Oxoglutarate + O-Phospho-4-hydroxy-L-threonine  (cytosol)

123. 2-succinyl-5-enolpyruvyl-6-hydroxy-3-cyclohexene-1-carboxylate synthase, EC 2.2.1.9
   2-Oxoglutarate + H+ + Isochorismate → 2-succinyl-5-enolpyruvyl-6-hydroxy-3-cyclohexene-1-carboxylate + CO2  (cytosol)

124. 2-succinyl-6-hydroxy-2,4-cyclohexadiene 1-carboxylate synthase, EC 4.2.99.20
   2-succinyl-5-enolpyruvyl-6-hydroxy-3-cyclohexene-1-carboxylate → 2-Succinyl-6-hydroxy-2,4-cyclohexadiene-1-carboxylate + Pyruvate  (cytosol)

125. O-succinylbenzoate-CoA synthase, EC 4.2.1.113
   2-Succinyl-6-hydroxy-2,4-cyclohexadiene-1-carboxylate → O-Succinylbenzoate + H2O  (cytosol)

126. O-succinylbenzoate-CoA ligase, EC 6.2.1.26
   ATP C10H12N5O13P3 + CoA + O-Succinylbenzoate → AMP C10H12N5O7P + Diphosphate + O-Succinylbenzoyl-CoA  (cytosol)

127. 1,4-dihydroxy-2-napthoyl-CoA synthase
   O-Succinylbenzoyl-CoA + H+ → 1,4-dihydroxy-2-napthoyl-CoA + H2O  (cytosol)

128. 1,4-dihydroxy-2-napthoyl-CoA thioesterase
   1,4-dihydroxy-2-napthoyl-CoA + H2O → 1,4-Dihydroxy-2-naphthoate + CoA + H+  (cytosol)

129. 4-Hydroxy-L-threonine synthase, EC 4.2.3, 4.2.3.1
   O-Phospho-4-hydroxy-L-threonine + H2O → 4-Hydroxy-L-threonine + Phosphate  (cytosol)

130. Glutamyl-tRNA synthetase, EC 6.1.1, 6.1.1.17, 6.1.1.24
   TRNA (Glu) + ATP C10H12N5O13P3 + glu-L → L-Glutamyl-tRNA(Glu) + AMP C10H12N5O7P + Diphosphate  (cytosol)

131. Glutamyl-tRNA reductase, EC 1.2.1.70
   L-Glutamyl-tRNA(Glu) + H+ + NADPH → L-Glutamate 1-semialdehyde + NADP+ + TRNA (Glu)  (cytosol)

132. Glutamate-1-semialdehyde aminotransferase, EC 5.4.3.8
   L-Glutamate 1-semialdehyde ⇌ 5-Amino-4-oxopentanoate  (cytosol)

133. Porphobilinogen synthase, EC 4.2.1.24
   2 5-Amino-4-oxopentanoate → Porphobilinogen + H+ + 2 H2O  (cytosol)

134. Hydroxymethylbilane synthase, EC 2.5.1.61, 4.3.1.8
   H2O + 4 Porphobilinogen → Hydroxymethylbilane + 4 Ammonium  (cytosol)

135. Uroporphyrinogen-III synthase, EC 4.2.1.75
   Hydroxymethylbilane → H2O + Uroporphyrinogen III  (cytosol)

136. Uroporphyrinogen methyltransferase, EC 2.1.1.107
   Uroporphyrinogen III + 2 S-Adenosyl-L-methionine → Dihydrosirohydrochlorin + 2 S-Adenosyl-L-homocysteine + H+  (cytosol)

137. Sirohydrochlorin dehydrogenase (NAD), EC 1.3.1.76
   Dihydrosirohydrochlorin + NAD+ → Sirohydrochlorin + H+ + NADH  (cytosol)

138. Uroporphyrinogen decarboxylase (uroporphyrinogen III), EC 4.1.1.37
   4 H+ + Uroporphyrinogen III → 4 CO2 + Coproporphyrinogen III  (cytosol)

139. Oxygen Independent coproporphyrinogen-III oxidase, EC 1.3.98.3, 1.3.99.22
   Coproporphyrinogen III + 2 S-Adenosyl-L-methionine → Protoporphyrinogen IX + 2 CO2 + 2 dad-5 + 2 met-L  (cytosol)

140. Protoporphyrinogen oxidase (anaerobic), EC 1.3.3.4
   3 Fumarate + Protoporphyrinogen IX → Protoporphyrin + 3 Succinate  (cytosol)

141. Protoporphyrinogen oxidase (aerobic), EC 1.3.3.4
   1.5 O2 + Protoporphyrinogen IX → 3 H2O + Protoporphyrin  (cytosol)

142. Coproporphyrinogen oxidase (O2 required), EC 1.3.3.3
   Coproporphyrinogen III + 2 H+ + O2 → 2 CO2 + 2 H2O + Protoporphyrinogen IX  (cytosol)

143. Hydroxymethylpyrimidine kinase (ATP), EC 2.7.1.49
   4-Amino-5-hydroxymethyl-2-methylpyrimidine + ATP C10H12N5O13P3 → 4-Amino-2-methyl-5-phosphomethylpyrimidine + ADP C10H12N5O10P2 + H+  (cytosol)

144. Phosphomethylpyrimidine kinase, EC 2.7.4.7
   4-Amino-2-methyl-5-phosphomethylpyrimidine + ATP C10H12N5O13P3 → 2-Methyl-4-amino-5-hydroxymethylpyrimidine diphosphate + ADP C10H12N5O10P2  (cytosol)

145. 2-Methyl-4-amino-5-hydroxymethylpyrimidine diphosphatase
   2-Methyl-4-amino-5-hydroxymethylpyrimidine diphosphate + H2O → 4-Amino-2-methyl-5-phosphomethylpyrimidine + H+ + Phosphate  (cytosol)

146. 4-amino-2-methyl-5-phosphomethylpyrimidine synthetase
   5-amino-1-(5-phospho-D-ribosyl)imidazole + H2O + NAD+ → 4-Amino-2-methyl-5-phosphomethylpyrimidine + 2 Formate + 3 H+ + NADH  (cytosol)

147. Tyrosine lyase, EC 4.1.99.19
   S-Adenosyl-L-methionine + NADPH + tyr-L → Dehydroglycine + P-Cresol + dad-5 + H+ + met-L + NADP+  (cytosol)

148. Chorismate pyruvate lyase, EC 4.1.3.40
   Chorismate → 4-Hydroxybenzoate + Pyruvate  (cytosol)

149. Hydroxyethylthiazole kinase, EC 2.7.1.50
   4-Methyl-5-(2-hydroxyethyl)-thiazole + ATP C10H12N5O13P3 → 4-Methyl-5-(2-phosphoethyl)-thiazole + ADP C10H12N5O10P2 + H+  (cytosol)

150. Erythrose 4-phosphate dehydrogenase, EC 1.2.1.72
   D-Erythrose 4-phosphate + H2O + NAD+ ⇌ 4-Phospho-D-erythronate + 2 H+ + NADH  (cytosol)

151. Erythronate 4-phosphate (4per) dehydrogenase, EC 1.1.1.290
   4-Phospho-D-erythronate + NAD+ ⇌ 2-Oxo-3-hydroxy-4-phosphobutanoate + H+ + NADH  (cytosol)

152. Acyl-carrier protein synthase, EC 2.7.8.7
   Apoprotein + CoA → Adenosine 3',5'-bisphosphate + ACP + H+  (cytosol)

153. Lipoyl(octanoyl) transferase
   H+ + Octanoyl-ACP (n-C8:0ACP) → ACP + Octanoate (protein bound)  (cytosol)

154. Cobinamide adenyltransferase, EC 2.5.1.17
   Cobinamide + ATP C10H12N5O13P3 + H+ ⇌ Adenosyl cobinamide + Inorganic triphosphate  (cytosol)

155. Adenosyl cobinamide kinase, EC 2.7.1.156
   Adenosyl cobinamide + ATP C10H12N5O13P3 → Adenosyl cobinamide phosphate + ADP C10H12N5O10P2 + H+  (cytosol)

156. Adenosyl cobinamide phosphate guanyltransferase, EC 2.7.7.62
   Adenosyl cobinamide phosphate + GTP C10H12N5O14P3 + H+ → Adenosine-GDP-cobinamide + Diphosphate  (cytosol)

157. Adenosylcobalamin 5'-phosphate synthase, EC 2.7.8.26
   Adenosine-GDP-cobinamide + N1-(alpha-D-ribosyl)-5,6-dimethylbenzimidazole → Adenosylcobalamin + GMP C10H12N5O8P + H+  (cytosol)

158. Cob(I)alamin adenosyltransferase, EC 2.5.1.17
   Cob(I)alamin + ATP C10H12N5O13P3 + H+ ⇌ Adenosylcobalamin + Inorganic triphosphate  (cytosol)

159. 1-Deoxy-D-xylulose kinase, EC 2.7.1
   1-deoxy-D-xylulose + ATP C10H12N5O13P3 → ADP C10H12N5O10P2 + 1-deoxy-D-xylulose 5-phosphate + H+  (cytosol)

160. NAD kinase, EC 2.7.1.23
   ATP C10H12N5O13P3 + NAD+ → ADP C10H12N5O10P2 + H+ + NADP+  (cytosol)

161. Thiamine kinase, EC 2.7.1.89
   ATP C10H12N5O13P3 + Thiamin → ADP C10H12N5O10P2 + H+ + Thiamin monophosphate  (cytosol)

162. NAD nucleosidase, EC 3.2.2.5, 3.2.2.6, 3.5.1.-
   H2O + NAD+ → Nicotinamide + ADPribose C15H21N5O14P2 + H+  (cytosol)

163. Nicotinamidase, EC 3.5.1.19
   H2O + Nicotinamide → Nicotinate + Ammonium  (cytosol)

164. Nicotinic acid mononucleotide pyrophosphorylase, EC 6.3.4.21
   ATP C10H12N5O13P3 + H2O + Nicotinate + 5-Phospho-alpha-D-ribose 1-diphosphate → ADP C10H12N5O10P2 + Nicotinate D-ribonucleotide + Phosphate + Diphosphate  (cytosol)

165. Nicotinate-nucleotide dimethylbenzimidazole phosphoribosyltransferase, EC 2.4.2.21
   5,6-Dimethylbenzimidazole + Nicotinate D-ribonucleotide → N1-(5-Phospho-alpha-D-ribosyl)-5,6-dimethylbenzimidazole + Nicotinate + H+  (cytosol)

166. Alpha-ribazole 5-phosphate phosphatase, EC 3.1.3.73
   N1-(5-Phospho-alpha-D-ribosyl)-5,6-dimethylbenzimidazole + H2O → N1-(alpha-D-ribosyl)-5,6-dimethylbenzimidazole + Phosphate  (cytosol)

167. Malonyl-CoA methyltransferase
   S-Adenosyl-L-methionine + Malonyl CoA C24H33N7O19P3S → Malonyl-CoA methyl ester + S-Adenosyl-L-homocysteine  (cytosol)

168. 3-Oxo-glutaryl-[ACP] methyl ester synthase
   H+ + Malonyl-[acyl-carrier protein] + Malonyl-CoA methyl ester → 3-Oxo-glutaryl-[acyl-carrier protein] methyl ester + CO2 + CoA  (cytosol)

169. 3-Oxo-glutaryl-[ACP] methyl ester reductase
   H+ + NADPH + 3-Oxo-glutaryl-[acyl-carrier protein] methyl ester → 3-Hydroxyglutaryl-[acyl-carrier protein] methyl ester + NADP+  (cytosol)

170. 3-Oxo-glutaryl-[ACP] methyl ester dehydratase, EC 4.2.1.59
   3-Hydroxyglutaryl-[acyl-carrier protein] methyl ester → Enoylglutaryl-[acyl-carrier protein] methyl ester + H2O  (cytosol)

171. Enoylglutaryl-[ACP] methyl ester reductase, EC 1.3.1.10
   Enoylglutaryl-[acyl-carrier protein] methyl ester + H+ + NADPH → Glutaryl-[acyl-carrier protein] methyl ester + NADP+  (cytosol)

172. 3-Oxo-pimeloyl-[ACP] methyl ester synthase
   Glutaryl-[acyl-carrier protein] methyl ester + H+ + Malonyl-[acyl-carrier protein] → 3-Oxo-pimeloyl-[acyl-carrier protein] methyl ester + ACP + CO2  (cytosol)

173. 3-Oxo-pimeloyl-[ACP] methyl ester reductase
   H+ + NADPH + 3-Oxo-pimeloyl-[acyl-carrier protein] methyl ester → 3-Hydroxypimeloyl-[acyl-carrier protein] methyl ester + NADP+  (cytosol)

174. 3-Oxo-pimeloyl-[ACP] methyl ester dehydratase, EC 4.2.1.59
   3-Hydroxypimeloyl-[acyl-carrier protein] methyl ester → Enoylpimeloyl-[acyl-carrier protein] methyl ester + H2O  (cytosol)

175. Enoylpimeloyl-[ACP] methyl ester reductase, EC 1.3.1.10
   Enoylpimeloyl-[acyl-carrier protein] methyl ester + H+ + NADPH → Pimeloyl-[acyl-carrier protein] methyl ester + NADP+  (cytosol)

176. Pimeloyl-[ACP] methyl ester esterase, EC 3.1.1.85
   H2O + Pimeloyl-[acyl-carrier protein] methyl ester → Methanol + Pimeloyl-[acyl-carrier protein]  (cytosol)

177. GTP cyclohydrolase I, EC 3.5.4.16
   GTP C10H12N5O14P3 + H2O → 2-Amino-4-hydroxy-6-(erythro-1,2,3-trihydroxypropyl)dihydropteridine triphosphate + Formate + H+  (cytosol)

178. 6-carboxy-5,6,7,8-tetrahydropterin synthase, EC 4.1.2.50
   2-Amino-4-hydroxy-6-(erythro-1,2,3-trihydroxypropyl)dihydropteridine triphosphate + H2O → 6-carboxy-5,6,7,8-tetrahydropterin + Inorganic triphosphate + Acetaldehyde + H+  (cytosol)

179. 7-deaza-7-carboxyguanine synthase, EC 4.3.99.3
   6-carboxy-5,6,7,8-tetrahydropterin + H+ → 7-deaza-7-carboxyguanine + Ammonium  (cytosol)

180. 7-cyano-7-carbaguanine synthase, EC 6.3.4.20
   7-deaza-7-carboxyguanine + ATP C10H12N5O13P3 + Ammonium → 7-cyano-7-carbaguanine + ADP C10H12N5O10P2 + H+ + H2O + Phosphate  (cytosol)

181. 7-cyano-7-deazaguanine reductase, EC 1.7.1.13
   3 H+ + 2 NADPH + 7-cyano-7-carbaguanine → 7-aminomethyl-7-deazaguanine + 2 NADP+  (cytosol)

182. Dihydroneopterin triphosphate 2'-epimerase, EC 5.1.99.
   2-Amino-4-hydroxy-6-(erythro-1,2,3-trihydroxypropyl)dihydropteridine triphosphate ⇌ Dihydromonapterin-triphosphate  (cytosol)

183. Dihydroneopterin triphosphate pyrophosphatase, EC 3.6.1.67
   2-Amino-4-hydroxy-6-(erythro-1,2,3-trihydroxypropyl)dihydropteridine triphosphate + H2O → Dihydroneopterin monophosphate + H+ + Diphosphate  (cytosol)

184. Dihydroneopterin monophosphate dephosphorylase, EC 3.6.1, 3.6.1.-
   Dihydroneopterin monophosphate + H2O → Dihydroneopterin + Phosphate  (cytosol)

185. Dihydroneopterin aldolase reversible, EC 4.1.2.25
   Dihydroneopterin ⇌ 6-hydroxymethyl dihydropterin + Glycolaldehyde  (cytosol)

186. 6-hydroxymethyl-dihydropterin pyrophosphokinase, EC 2.7.6.3
   6-hydroxymethyl dihydropterin + ATP C10H12N5O13P3 → 6-hydroxymethyl-dihydropterin pyrophosphate + AMP C10H12N5O7P + H+  (cytosol)

187. Dihydroneopterin epimerase
   Dihydroneopterin ⇌ Dihydromonapterin  (cytosol)

188. Dihydromonapterin reductase
   Dihydromonapterin + H+ + NADPH → Tetrahydromonapterin + NADP+  (cytosol)

189. Aspartate 1-decarboxylase, EC 4.1.1.11, 4.1.1.15
   asp-L + H+ → ala-B + CO2  (cytosol)

190. GDP diphosphokinase, EC 2.7.6.5
   ATP C10H12N5O13P3 + GDP C10H12N5O11P2 → Guanosine 3',5'-bis(diphosphate) + AMP C10H12N5O7P + H+  (cytosol)

191. Guanosine-3',5'-bis(diphosphate) 3'-diphosphatase, EC 3.1.7.2
   H2O + Guanosine 3',5'-bis(diphosphate) → GDP C10H12N5O11P2 + Diphosphate  (cytosol)

192. GTP diphosphokinase, EC 2.7.6.5
   ATP C10H12N5O13P3 + GTP C10H12N5O14P3 → Guanosine 3'-diphosphate 5'-triphosphate + AMP C10H12N5O7P + H+  (cytosol)

193. Guanosine 3'-diphosphate 5'-triphosphate 3'-diphosphatase, EC 3.1.7.2
   Guanosine 3'-diphosphate 5'-triphosphate + H2O → GTP C10H12N5O14P3 + Diphosphate  (cytosol)

194. Guanosine-5'-triphosphate,3'-diphosphate diphosphatase, EC 3.6.1.11, 3.6.1.40
   Guanosine 3'-diphosphate 5'-triphosphate + H2O → H+ + Phosphate + Guanosine 3',5'-bis(diphosphate)  (cytosol)

195. NAD diphosphatase, EC 3.6.1.22, 3.6.1.9
   H2O + NAD+ → NMN C11H14N2O8P + AMP C10H12N5O7P + 2 H+  (cytosol)

196. Nicotinamide-nucleotide adenylyltransferase, EC 2.7.7.1, 2.7.7.18
   ATP C10H12N5O13P3 + H+ + NMN C11H14N2O8P → NAD+ + Diphosphate  (cytosol)

197. NMN nucleosidase, EC 3.2.2.14
   H2O + NMN C11H14N2O8P → H+ + Nicotinamide + Alpha-D-Ribose 5-phosphate  (cytosol)

198. Nicotinamide-nucleotide amidase, EC 3.5.1.42
   H2O + NMN C11H14N2O8P → Ammonium + Nicotinate D-ribonucleotide  (cytosol)

199. NAD synthase (nh3), EC 6.3.1.5, 6.3.5.1
   Deamino-NAD+ + ATP C10H12N5O13P3 + Ammonium → AMP C10H12N5O7P + H+ + NAD+ + Diphosphate  (cytosol)

200. Octanoate non-lipoylated apo domain ligase
   ATP C10H12N5O13P3 + H+ + Octanoate (n-C8:0) → AMP C10H12N5O7P + Octanoate (protein bound) + Diphosphate  (cytosol)

201. L-aspartate oxidase
   asp-L + Ubiquinone-8 → Iminoaspartate + H+ + Ubiquinol-8  (cytosol)

202. Quinolinate synthase, EC 2.5.1.72
   Dihydroxyacetone phosphate + Iminoaspartate → 2 H2O + Phosphate + Quinolinate  (cytosol)

203. Nicotinate-nucleotide diphosphorylase (carboxylating), EC 2.4.2.19
   Quinolinate + 2 H+ + 5-Phospho-alpha-D-ribose 1-diphosphate → CO2 + Nicotinate D-ribonucleotide + Diphosphate  (cytosol)

204. L-aspartate oxidase
   Menaquinone 8 + asp-L → H+ + Iminoaspartate + Menaquinol 8  (cytosol)

205. L-aspartate oxidase, EC 1.5.99
   asp-L + Fumarate → H+ + Iminoaspartate + Succinate  (cytosol)

206. L-aspartate oxidase, EC 1.4.3.16
   asp-L + O2 → H+ + Hydrogen peroxide + Iminoaspartate  (cytosol)

207. Lipoate-ATP adenylate transferase, EC 2.7.7.63, 6.3.1.20
   Lipoate + ATP C10H12N5O13P3 → Lipoyl-AMP + Diphosphate  (cytosol)

208. Lipoyl-adenylate protein ligase
   Lipoyl-AMP → AMP C10H12N5O7P + Lipoate (protein bound)  (cytosol)

209. Biotin sulfoxide reductase
   D-biotin d-sulfoxide + H+ + NADH → Biotin + H2O + NAD+  (cytosol)

210. Biotin sulfoxide reductase, EC 1.-.-.-
   D-biotin d-sulfoxide + H+ + NADPH → Biotin + H2O + NADP+  (cytosol)

211. Isochorismate synthase, EC 5.4.4.2
   Chorismate ⇌ Isochorismate  (cytosol)

212. Isochorismatase, EC 3.3.2.1
   Isochorismate + H2O → 2,3-Dihydro-2,3-dihydroxybenzoate + Pyruvate  (cytosol)

213. Cyclic pyranopterin monophosphate synthase, EC 4.1.99.18
   GTP C10H12N5O14P3 + H2O → Cyclic pyranopterin monophosphate + Diphosphate  (cytosol)

214. 3,4-Dihydroxy-2-butanone-4-phosphate synthase, EC 4.1.99.12
   ru5p-D → 3,4-dihydroxy-2-butanone 4-phosphate + Formate + H+  (cytosol)

215. FAD reductase, EC 1.5.1.36, 1.5.1.37, 1.5.1.45
   FAD + H+ + NADH → FADH2 + NAD+  (cytosol)

216. FAD reductase, EC 1.5.1.30, 1.5.1.45
   FAD + H+ + NADPH → FADH2 + NADP+  (cytosol)

217. NADP phosphatase, EC 3.1.3.-, 3.1.3.1, 3.1.3.2
   H2O + NADP+ → NAD+ + Phosphate  (cytosol)

218. Glutathione hydralase (periplasmic), EC 3.4.19, 3.4.19.13
   Reduced glutathione + H2O → Cys Gly C5H10N2O3S + glu-L  (periplasm)

Subsystem: Cofactor and Prosthetic Group Biosynthesis